One subsystem of EMBL GEMs Catonella morbi ATCC 51271, a genome-scale metabolic model of Catonella morbi ATCC 51271: 41 reactions and 11 genes.
The model file names no subsystems; reactions are grouped by the subsystem or pathway that their identifiers have in BiGG, VMH, KEGG or MetaCyc, so a group may be only a fragment of its pathway.

1. Acyl-CoA dehydrogenase (hexanoyl-CoA), EC 1.3.99.3
   FAD + Hexanoyl-CoA (n-C6:0CoA) <-> FADH2 + Trans-Hex-2-enoyl-CoA  (cytosol)

2. 3-hydroxyacyl-CoA dehydratase (3-hydroxyhexanoyl-CoA), EC 4.2.1.74
   (S)-3-Hydroxyhexanoyl-CoA <-> H2O + Trans-Hex-2-enoyl-CoA  (cytosol)
   Genes: WP_023354329.1

3. Acyl-CoA dehydrogenase (octanoyl-CoA), EC 1.3.99.3
   FAD + Octanoyl-CoA (n-C8:0CoA) <-> FADH2 + Trans-Oct-2-enoyl-CoA  (cytosol)

4. 3-hydroxyacyl-CoA dehydratase (3-hydroxyoctanoyl-CoA), EC 4.2.1.74
   (S)-3-Hydroxyoctanoyl-CoA <-> H2O + Trans-Oct-2-enoyl-CoA  (cytosol)
   Genes: WP_023354329.1

5. Acyl-CoA dehydrogenase (tetradecanoyl-CoA), EC 1.3.99.3
   FAD + Tetradecanoyl-CoA (n-C14:0CoA) <-> FADH2 + Trans-Tetradec-2-enoyl-CoA  (cytosol)

6. 3-cis-2-trans-enoyl-CoA isomerase, EC 5.3.3.8
   Tetradecenoyl-CoA (n-C14:1CoA) <-> Trans-Tetradec-2-enoyl-CoA  (cytosol)
   Genes: WP_023354329.1 or WP_023355325.1

7. 3-hydroxyacyl-CoA dehydratase (3-hydroxytetradecanoyl-CoA), EC 4.2.1.74
   (S)-3-Hydroxytetradecanoyl-CoA <-> H2O + Trans-Tetradec-2-enoyl-CoA  (cytosol)
   Genes: WP_023354329.1

8. Acyl-CoA dehydrogenase (octadecanoyl-CoA)
   FAD + Stearoyl-CoA (n-C18:0CoA) <-> FADH2 + Trans-Octadec-2-enoyl-CoA  (cytosol)

9. 3-cis-2-trans-enoyl-CoA isomerase, EC 5.3.3.8
   Octadecenoyl-CoA (n-C18:1CoA) <-> Trans-Octadec-2-enoyl-CoA  (cytosol)
   Genes: WP_023354329.1 or WP_023355325.1

10. 3-hydroxyacyl-CoA dehydratase (3-hydroxyoctadecanoyl-CoA), EC 4.2.1.134
   (S)-3-Hydroxyoctadecanoyl-CoA <-> H2O + Trans-Octadec-2-enoyl-CoA  (cytosol)
   Genes: WP_023354329.1

11. 3-cis-2-trans-enoyl-CoA isomerase, EC 5.3.3.8
   Hexadecenoyl-CoA (n-C16:1CoA) <-> Trans-Hexadec-2-enoyl-CoA  (cytosol)
   Genes: WP_023354329.1 or WP_023355325.1

12. 3-hydroxyacyl-CoA dehydratase (3-hydroxyhexadecanoyl-CoA), EC 4.2.1.74
   (S)-3-Hydroxyhexadecanoyl-CoA <-> H2O + Trans-Hexadec-2-enoyl-CoA  (cytosol)
   Genes: WP_023354329.1

13. Acetyl-CoA C-acyltransferase (butanoyl-CoA) (r), EC 2.3.1.9
   Acetyl-CoA + Butanoyl-CoA <-> 3-Oxohexanoyl-CoA + CoA  (cytosol)

14. 3-hydroxyacyl-CoA dehydrogenase (3-oxohexanoyl-CoA), EC 1.1.1.35
   3-Oxohexanoyl-CoA + H+ + NADH <-> (S)-3-Hydroxyhexanoyl-CoA + NAD+  (cytosol)
   Genes: WP_023354329.1

15. 3-hydroxyacyl-CoA dehydrogenase (3-oxohexanoyl-CoA), EC 1.1.1.35
   (S)-3-Hydroxyhexanoyl-CoA + NAD+ -> 3-Oxohexanoyl-CoA + H+ + NADH  (cytosol)
   Genes: WP_023354329.1 or WP_023355325.1

16. Acetyl-CoA C-acyltransferase (hexanoyl-CoA) (r), EC 2.3.1.9
   Acetyl-CoA + Hexanoyl-CoA (n-C6:0CoA) <-> 3-Oxooctanoyl-CoA + CoA  (cytosol)

17. 3-hydroxyacyl-CoA dehydrogenase (3-oxooctanoyl-CoA), EC 1.1.1.35
   3-Oxooctanoyl-CoA + H+ + NADH <-> (S)-3-Hydroxyoctanoyl-CoA + NAD+  (cytosol)
   Genes: WP_023354329.1

18. 3-hydroxyacyl-CoA dehydrogenase (3-oxooctanoyl-CoA), EC 1.1.1.35
   (S)-3-Hydroxyoctanoyl-CoA + NAD+ -> 3-Oxooctanoyl-CoA + H+ + NADH  (cytosol)
   Genes: WP_023354329.1 or WP_023355325.1

19. Acetyl-CoA acyltransferase (hexadecanoyl-CoA), (r)
   3-Oxooctadecanoyl-CoA + CoA <-> Acetyl-CoA + Palmitoyl-CoA (n-C16:0CoA)  (cytosol)

20. Acetyl-CoA carboxylase, EC 6.4.1.2
   Acetyl-CoA + ATP + Bicarbonate -> ADP + H+ + Malonyl-CoA + Phosphate  (cytosol)
   Genes: WP_023355680.1 and WP_023355682.1 and WP_023355683.1 and WP_035041238.1

21. Malonyl-CoA-ACP transacylase, EC 2.3.1.86
   Acyl carrier protein + Malonyl-CoA <-> CoA + Malonyl-[acyl-carrier protein]  (cytosol)
   Genes: WP_023353287.1 and WP_023355677.1

22. Beta-ketoacyl-ACP synthase, EC 2.3.1.86
   Acetyl-ACP + H+ + Malonyl-[acyl-carrier protein] -> Acyl carrier protein + Acetoacetyl-ACP + CO2  (cytosol)
   Genes: WP_023355675.1 or WP_051384206.1

23. Acetyl-CoA ACP transacylase, EC 2.3.1.86
   Acyl carrier protein + Acetyl-CoA <-> Acetyl-ACP + CoA  (cytosol)
   Genes: WP_023355675.1 or WP_051384206.1 or (WP_023353287.1 and WP_051384206.1)

24. Beta-ketoacyl-ACP synthase (2), EC 2.3.1.180
   Acetyl-CoA + H+ + Malonyl-[acyl-carrier protein] -> Acetoacetyl-ACP + CO2 + CoA  (cytosol)
   Genes: WP_023355675.1 or WP_051384206.1

25. Malonyl-ACP decarboxylase, EC 4.1.1.87
   H+ + Malonyl-[acyl-carrier protein] -> Acetyl-ACP + CO2  (cytosol)
   Genes: WP_023355675.1 or WP_051384206.1

26. CDP-Diacylglycerol pyrophostatase (Ecoli)
   H2O + 0.02 CDPdiacylglycerol (E coli) -> CMP + 2 H+ + 0.02 Phosphatidate (E.coli)  (cytosol)

27. CDP-Diacylglycerol synthetase (Ecoli)
   CTP + H+ + 0.02 Phosphatidate (E.coli) <-> Diphosphate + 0.02 CDPdiacylglycerol (E coli)  (cytosol)
   Genes: WP_023353179.1

28. 3-hydroxyacyl-CoA dehydratase (3-hydroxybutanoyl-CoA), EC 4.2.1.55
   (S)-3-Hydroxybutanoyl-CoA <-> Crotonoyl-CoA + H2O  (cytosol)
   Genes: WP_023354329.1

29. 3-hydroxyacyl-CoA dehydratase (3-hydroxydecanoyl-CoA), EC 4.2.1.74
   (S)-3-Hydroxydecanoyl-CoA <-> Trans-Dec-2-enoyl-CoA + H2O  (cytosol)
   Genes: WP_023354329.1

30. 3-hydroxyacyl-CoA dehydrogenase (acetoacetyl-CoA), EC 1.1.1.35
   Acetoacetyl-CoA + H+ + NADH <-> (S)-3-Hydroxybutanoyl-CoA + NAD+  (cytosol)
   Genes: WP_023354329.1

31. 3-hydroxyacyl-CoA dehydrogenase (acetoacetyl-CoA), EC 1.1.1.35
   (S)-3-Hydroxybutanoyl-CoA + NAD+ -> Acetoacetyl-CoA + H+ + NADH  (cytosol)
   Genes: WP_023354329.1 or WP_023355325.1

32. 3-hydroxyacyl-CoA dehydrogenase (3-oxodecanoyl-CoA), EC 1.1.1.35
   3-Oxodecanoyl-CoA + H+ + NADH <-> (S)-3-Hydroxydecanoyl-CoA + NAD+  (cytosol)
   Genes: WP_023354329.1

33. 3-hydroxyacyl-CoA dehydrogenase (3-oxodecanoyl-CoA), EC 1.1.1.35
   (S)-3-Hydroxydecanoyl-CoA + NAD+ -> 3-Oxodecanoyl-CoA + H+ + NADH  (cytosol)
   Genes: WP_023354329.1 or WP_023355325.1

34. 3-hydroxyacyl-CoA dehydrogenase (3-oxododecanoyl-CoA), EC 1.1.1.35
   3-Oxododecanoyl-CoA + H+ + NADH <-> (S)-3-Hydroxydodecanoyl-CoA + NAD+  (cytosol)
   Genes: WP_023354329.1

35. 3-hydroxyacyl-CoA dehydrogenase (3-oxododecanoyl-CoA), EC 1.1.1.35
   (S)-3-Hydroxydodecanoyl-CoA + NAD+ -> 3-Oxododecanoyl-CoA + H+ + NADH  (cytosol)
   Genes: WP_023354329.1 or WP_023355325.1

36. 3-hydroxyacyl-CoA dehydrogenase (3-oxotetradecanoyl-CoA), EC 1.1.1.35
   3-Oxotetradecanoyl-CoA + H+ + NADH <-> (S)-3-Hydroxytetradecanoyl-CoA + NAD+  (cytosol)
   Genes: WP_023354329.1

37. 3-hydroxyacyl-CoA dehydrogenase (3-oxotetradecanoyl-CoA), EC 1.1.1.35
   (S)-3-Hydroxytetradecanoyl-CoA + NAD+ -> 3-Oxotetradecanoyl-CoA + H+ + NADH  (cytosol)
   Genes: WP_023354329.1 or WP_023355325.1

38. 3-hydroxyacyl-CoA dehydrogenase (3-oxohexadecanoyl-CoA), EC 1.1.1.35
   3-Oxohexadecanoyl-CoA + H+ + NADH <-> (S)-3-Hydroxyhexadecanoyl-CoA + NAD+  (cytosol)
   Genes: WP_023354329.1

39. 3-hydroxyacyl-CoA dehydrogenase (3-oxohexadecanoyl-CoA), EC 1.1.1.35
   (S)-3-Hydroxyhexadecanoyl-CoA + NAD+ -> 3-Oxohexadecanoyl-CoA + H+ + NADH  (cytosol)
   Genes: WP_023354329.1 or WP_023355325.1

40. 3-hydroxyacyl-CoA dehydrogenase (3-oxooctadecanoyl-CoA), peroxisomal, EC 1.1.1.35
   3-Oxooctadecanoyl-CoA + H+ + NADH <-> (S)-3-Hydroxyoctadecanoyl-CoA + NAD+  (cytosol)
   Genes: WP_023354329.1

41. 3-hydroxyacyl-CoA dehydrogenase (3-oxooctadecanoyl-CoA), EC 1.1.1.35
   (S)-3-Hydroxyoctadecanoyl-CoA + NAD+ -> 3-Oxooctadecanoyl-CoA + H+ + NADH  (cytosol)
   Genes: WP_023354329.1 or WP_023355325.1

Genes: WP_023355680.1, WP_023355682.1, WP_023355683.1, WP_035041238.1, WP_023355675.1, WP_051384206.1, WP_023353287.1, WP_023354329.1, WP_023355325.1, WP_023353179.1, WP_023355677.1

Subsystem: Membrane Lipid Metabolism